1358410.3 (emmamglass/PATHGENN): Cysteine and methionine metabolism
Organism: Campylobacter coli 15-537360
22 reactions and 18 genes.
The model file names no subsystems; reactions are grouped by the subsystem or pathway that their identifiers have in BiGG, VMH, KEGG or MetaCyc, so a group may be only a fragment of its pathway.
Gene identifiers with a prefix, such as ccq:N149_1109, appear to be sequence matches in KEGG and can belong to other species.

- 3-Mercaptolactate + NAD ⇌ Mercaptopyruvate + NADH + H+ in the cytosol. 3-Mercaptolactate:NAD+ oxidoreductase (EC 1.1.1.27), encoded by ccq:N149_1109.
- L-Glutamate + Mercaptopyruvate ⇌ 2-Oxoglutarate + L-Cysteine in the cytosol. CGT (EC 2.6.1.1, 2.6.1.3), encoded by ccq:N149_0703.
- L-Cysteate + 2-Oxoglutarate ⇌ L-Glutamate + 3-Sulfopyruvate in the cytosol. L-Cysteate:2-oxoglutarate aminotransferase (EC 2.6.1.1), encoded by ccq:N149_0703.
- 3-Sulfinoalanine + 2-Oxoglutarate ⇌ 3-Sulfinopyruvate + L-Glutamate in the cytosol. 3-Sulfino-L-Alanine:2-Oxoglutarate Aminotransferase (EC 2.6.1.1), encoded by ccq:N149_0703.
- (2R)-3-Sulfolactate + NAD ⇌ 3-Sulfopyruvate + NADH + H+ in the cytosol. (R)-2-hydroxyacid:NAD+ oxidoreductase (EC 1.1.1.272, 1.1.1.337), encoded by ccq:N149_0521.
- H2O + L-Cysteine → NH3 + Pyruvate + H+ + H2S in the cytosol. L-Cysteine Hydrogen-Sulfide-Lyase (Deaminating; Pyruvate-Forming) (EC 4.1.99.1, 4.4.1.1, 4.4.1.28), encoded by ccq:N149_1355.
- L-Cystine + H2O ⇌ Thiocysteine + NH3 + Pyruvate in the cytosol. L-Cystine L-Cysteine-Lyase (Deaminating) (EC 4.4.1.1, 4.4.1.8), encoded by ccq:N149_1355.
- H2S + O-Acetyl-L-homoserine → Acetate + Homocysteine in the cytosol. O-Acetyl-L-Homoserine:Hydrogen Sulfide S-(3-Amino-3-Carboxypropyl)Transferase (EC 2.5.1.49, 4.2.99.10), encoded by ccq:N149_1686.
- 5-Methyltetrahydropteroyltri-L-glutamate + Homocysteine → L-Methionine + Tetrahydropteroyltri-L-glutamate in the cytosol. 5-Methyltetrahydropteroyltriglutamate---Homocysteine S-Methyltransferase (EC 2.1.1.14), encoded by ccq:N149_1141 or ccq:N149_0496.
- Homocysteine + 5-Methyltetrahydrofolate ⇌ L-Methionine + Tetrahydrofolate in the cytosol. 5-Methyltetrahydrofolate:L-homocysteine S-methyltransferase (EC 2.1.1.13), encoded by daa:AKL17_2636.
- H2O + ATP + L-Methionine → Phosphate + PPi + S-Adenosyl-L-methionine + H+ in the cytosol. Methionine Adenosyltransferase (EC 2.5.1.6), encoded by ccc:G157_03440.
- DNA cytosine + S-Adenosyl-L-methionine ⇌ DNA 5-methylcytosine + S-Adenosyl-homocysteine + H+ in the cytosol. DNA (cytosine-5-)-methyltransferase (EC 2.1.1.37), encoded by dsw:QR90_05065.
- H2O + S-Adenosyl-homocysteine ⇌ S-Ribosylhomocysteine + Adenine in the cytosol. S-Adenosyl-L-homocysteine homocysteinylribohydrolase (EC 3.2.2.9), encoded by ctak:4412677_00182 or ccc:G157_08105.
- 5-Methylthioadenosine + H2O ⇌ 5-Methylthio-D-ribose + Adenine in the cytosol. 5'-methylthioadenosine nucleosidase (EC 3.2.2.16, 3.2.2.9), encoded by ctak:4412677_00182 or ccc:G157_08105.
- S-Ribosylhomocysteine → N-(3-Oxododecanoyl)homoserine lactone + Homocysteine in the cytosol. S-(5-deoxy-D-ribos-5-yl)-L-homocysteine homocysteine-lyase[(4S)-4,5-dihydroxypentan-2,3-dione-forming] (EC 4.4.1.21), encoded by ccq:N149_1138.
- H2S + O-Acetyl-L-serine → Acetate + L-Cysteine in the cytosol. Cysteine Synthase (EC 2.5.1.47, 2.5.1.65), encoded by ccq:N149_0886.
- L-Homoserine + Succinyl-CoA → O-Succinyl-L-homoserine + CoA in the cytosol. Homoserine O-Succinyltransferase (EC 2.3.1.46), encoded by ccc:G157_08480.
- Acetyl-CoA + L-Homoserine → O-Acetyl-L-homoserine + CoA in the cytosol. Acetyl-CoA:L-homoserine O-acetyltransferase (EC 2.3.1.31), encoded by ccc:G157_08480.
- L-Serine ⇌ Dehydroalanine + H2O in the cytosol. L-Serine hydro-lyase (deaminating) (EC 4.3.1.17), encoded by ccc:G157_00685.
- Acetyl-CoA + L-Serine ⇌ CoA + O-Acetyl-L-serine in the cytosol. Serine Acetyltransferase (EC 2.3.1.30), encoded by ccc:G157_05105.
- (2R)-2-azaniumyl-4-{[(2R)-2-azaniumyl-2-carboxylatoethyl]sulfanyl}butanoate + H2O → NH3 + Pyruvate + Homocysteine in the cytosol. Beta-cystathionase (EC 4.4.1.8), encoded by ccq:N149_1355.
- methylthioribose-1-phosphate ⇌ methylthioribulose-1-phosphate in the cytosol. 5-Methylthio-5-deoxy-D-ribose-1-phosphate ketol-isomerase (EC 5.3.1.23), encoded by aae:aq_2114.

Genes: ccq:N149_1109, ccq:N149_1138, ccc:G157_08480, dsw:QR90_05065, ccq:N149_1141, ccq:N149_0496, daa:AKL17_2636, ccq:N149_0521, ctak:4412677_00182, ccc:G157_08105, ccc:G157_00685, ccq:N149_1686, ccq:N149_0703, ccc:G157_05105, ccq:N149_1355, ccc:G157_03440, aae:aq_2114, ccq:N149_0886